One subsystem of Path2Models BMID000000140413, a genome-scale metabolic model of Pirellula staleyi (strain ATCC 27377 / DSM 6068 / ICPB 4128): 3 reactions and 2 genes.
The model assigns no subsystems; reactions are grouped by the KEGG pathway of their KEGG reaction, so a group may be only a fragment of its pathway. Arrows are two-way because the pipeline did not curate directions.

1. Glutathione: 15-HPETE oxidoreductase, EC 1.11.1.9
   15(S)-HPETE(1-) + 2 glutathione <-> glutathione disulfide(2-) + H2O + 15(S)-HETE(1-)  (intracellular)
   Genes: Psta_0874

2. Glutathione: 5-HPETE oxidoreductase, EC 1.11.1.9
   2 glutathione + 5(S)-HPTE <-> glutathione disulfide(2-) + H2O + 5-hydroxy-6E,8Z,11Z,14Z-icosatetraenoate  (intracellular)
   Genes: Psta_0874

3. (5-Glutamyl)-peptide:amino-acid 5-glutamyltransferase, EC 2.3.2.2
   H(+) + an L-amino acid + leukotriene C4 <-> 5-L-glutamyl amino acid + leukotriene D4  (intracellular)
   Genes: Psta_3815

Subsystem: Arachidonic acid metabolism